One subsystem of AGORA 1.03 Bacteroides sp. 3_1_40A, a genome-scale metabolic model of Bacteroides sp. 3_1_40A: 9 reactions and 8 genes.

- dCMP + H2O + H+ <=> dUMP + Ammonium in the cytosol. DCMP Deaminase (EC 3.5.4.12), encoded by 469593.3.peg.3204.
- dUMP + H2O => Deoxyuridine + phosphate in the cytosol. 5-Nucleotidase (dUMP) (EC 3.1.3.5, 3.1.3.89), encoded by (469593.3.peg.3724 and 469593.3.peg.3725 and 469593.3.peg.3726) or (469593.3.peg.3998 and 469593.3.peg.4802).
- dUTP + H2O => dUMP + H+ + Diphosphate in the cytosol. DUTP Diphosphatase (EC 3.6.1.-, 3.6.1.23, 3.6.1.9), encoded by 469593.3.peg.592.
- H2O + UMP => phosphate + Uridine in the cytosol. 5-Nucleotidase (UMP) (EC 3.1.3.5), encoded by (469593.3.peg.3724 and 469593.3.peg.3725 and 469593.3.peg.3726) or 469593.3.peg.3998.
- dCMP + H2O => Deoxycytidine + phosphate in the cytosol. 5-Nucleotidase (dCMP) (EC 3.1.3.5, 3.1.3.89), encoded by (469593.3.peg.3724 and 469593.3.peg.3725 and 469593.3.peg.3726) or 469593.3.peg.3998.
- Deoxycytidine + H2O + H+ => Deoxyuridine + Ammonium in the cytosol. Deoxycytidine Deaminase (EC 3.5.4.5), encoded by 469593.3.peg.2392.
- CMP + H2O => Cytidine + phosphate in the cytosol. 5-Nucleotidase (CMP) (EC 3.1.3.5, 3.1.3.91), encoded by (469593.3.peg.3724 and 469593.3.peg.3725 and 469593.3.peg.3726) or 469593.3.peg.3998.
- Cytidine + H2O + H+ => Ammonium + Uridine in the cytosol. Cytidine Deaminase (EC 3.5.4.5), encoded by 469593.3.peg.2392.
- dTMP + H2O => phosphate + Thymidine in the cytosol. 5-Nucleotidase (dTMP) (EC 3.1.3.35, 3.1.3.5, 3.1.3.89), encoded by (469593.3.peg.3724 and 469593.3.peg.3725 and 469593.3.peg.3726) or 469593.3.peg.3998.

Genes: 469593.3.peg.2392, 469593.3.peg.3204, 469593.3.peg.592, 469593.3.peg.3724, 469593.3.peg.3725, 469593.3.peg.3726, 469593.3.peg.3998, 469593.3.peg.4802

Subsystem: Pyrimidine catabolism